anaerobic energy metabolism (invertebrates, mitochondrial) in Citrobacter portucalensis
Subsystem of Citrobacter_portucalensis_Metacyc (JunGeng/Microbiota-D3), a genome-scale metabolic model of Citrobacter portucalensis. It holds 6 reactions and 13 genes.

1. fumarase;fumarate hydratase;fumarase C;fumarase A;fumarase B (FUMHYDR-RXN), EC 4.2.1.2
   (S)-malate ⇌ fumarate + H2O  (system)
   Genes: fumD or WP_008784695.1 or fumA or WP_057068971.1 or WP_079933991.1

2. propionyl-CoA:succinate CoA transferase (RXN0-268)
   propanoyl-CoA + succinate ⇌ propanoate + succinyl-CoA  (system)
   Genes: LY264_RS04125

3. succinyl-CoA synthetase (ADP-forming);succinate-CoA ligase;Succinyl-CoA ligase;succinyl-CoA ligase (SUCCCOASYN-RXN), EC 6.2.1.5
   ATP + CoA + succinate ⇌ ADP + phosphate + succinyl-CoA  (system)
   Genes: sucC or sucD

4. methylmalonyl-CoA mutase (METHYLMALONYL-COA-MUT-RXN), EC 5.4.99.2
   (R)-methylmalonyl-CoA ⇌ succinyl-CoA  (system)
   Genes: WP_079934159.1

5. malic enzyme (NAD);malate dehydrogenase;malate dehydrogenase, NAD-requiring;NAD+-dependent malate dehydrogenase (1.1.1.39-RXN), EC 1.1.1.38
   (S)-malate + NAD+ → CO2 + NADH + pyruvate  (system)
   Genes: maeA or WP_079933970.1

6. pyruvate dehydrogenase (PYRUVDEH-RXN)
   CoA + NAD+ + pyruvate → acetyl-CoA + CO2 + NADH  (system)
   Genes: lpdA or WP_079934992.1

Genes: fumD, WP_008784695.1, fumA, WP_057068971.1, WP_079933991.1, LY264_RS04125, lpdA, WP_079934992.1, maeA, WP_079933970.1, sucC, sucD, WP_079934159.1